Fatty acid biosynthesis in an organism or community that the file does not name
Subsystem of AAA023J06 (joshamilton/Hamilton_acI_2017), a genome-scale metabolic model of an organism or community that the file does not name. It holds 23 reactions and 8 genes.
The model file names no subsystems; reactions are grouped by the subsystem or pathway that their identifiers have in BiGG, VMH, KEGG or MetaCyc, so a group may be only a fragment of its pathway.

1. Hexadecanoyl-[acyl-carrier protein]:malonyl-CoA, EC 1.3.1.9, 2.3.1.86
   (2E)-Hexadecenoyl-[acp] -> hexadecanoyl-acp  (cytosol)
   Genes: AAA023J06_CDS_1024

2. (3R)-3-Hydroxyoctanoyl-[acyl-carrier-protein]:NADP+ oxidoreductase, EC 1.1.1.100, 2.3.1.85, 2.3.1.86
   (R)-3-Hydroxyoctanoyl-[acyl-carrier protein] <-> 3-oxooctanoyl-acp  (cytosol)
   Genes: AAA023J06_CDS_862 or AAA023J06_CDS_1234 or AAA023J06_CDS_1025 or AAA023J06_CDS_1274 or AAA023J06_CDS_1227

3. (3R)-3-Hydroxytetradecanoyl-[acyl-carrier-protein]:NADP+, EC 1.1.1.100, 2.3.1.85, 2.3.1.86
   HMA <-> 3-oxotetradecanoyl-acp  (cytosol)
   Genes: AAA023J06_CDS_862 or AAA023J06_CDS_1234 or AAA023J06_CDS_1025 or AAA023J06_CDS_1274 or AAA023J06_CDS_1227

4. Dodecanoyl-[acyl-carrier protein]:malonyl-CoA, EC 1.3.1.9, 2.3.1.86
   (2E)-Dodecenoyl-[acp] -> Dodecanoyl-ACP  (cytosol)
   Genes: AAA023J06_CDS_1024

5. dodecanoyl-[acyl-carrier-protein]:malonyl-[acyl-carrier-protein], EC 2.3.1.179, 2.3.1.180, 2.3.1.41
   Dodecanoyl-ACP + Malonyl-acyl-carrierprotein- -> 3-oxotetradecanoyl-acp + ACP  (cytosol)
   Genes: unknown gene and AAA023J06_CDS_1485

6. acetyl-CoA:[acyl-carrier-protein] S-acetyltransferase, EC 2.3.1.179, 2.3.1.180, 2.3.1.38
   ACP <-> Acetyl-ACP  (cytosol)
   Genes: unknown gene and AAA023J06_CDS_1485

7. Acyl-[acyl-carrier-protein]:malonyl-[acyl-carrier-protein], EC 2.3.1.179, 2.3.1.180, 2.3.1.41
   Malonyl-acyl-carrierprotein- + Acetyl-ACP -> Acetoacetyl-ACP + ACP  (cytosol)
   Genes: unknown gene and AAA023J06_CDS_1485

8. (3R)-3-Hydroxybutanoyl-[acyl-carrier protein]:NADP+ oxidoreductase, EC 1.1.1.100, 2.3.1.85, 2.3.1.86
   (R)-3-Hydroxybutanoyl-[acyl-carrier protein] <-> Acetoacetyl-ACP  (cytosol)
   Genes: AAA023J06_CDS_862 or AAA023J06_CDS_1234 or AAA023J06_CDS_1025 or AAA023J06_CDS_1274 or AAA023J06_CDS_1227

9. Butyryl-[acyl-carrier protein]:malonyl-CoA, EC 1.3.1.9, 2.3.1.86
   But-2-enoyl-[acyl-carrier protein] -> Butyryl-ACP  (cytosol)
   Genes: AAA023J06_CDS_1024

10. butyryl-[acyl-carrier protein]:malonyl-[acyl-carrier-protein], EC 2.3.1.179, 2.3.1.180, 2.3.1.41
   Butyryl-ACP + Malonyl-acyl-carrierprotein- -> 3-Oxohexanoyl-[acp] + ACP  (cytosol)
   Genes: unknown gene and AAA023J06_CDS_1485

11. (3R)-3-Hydroxyhexanoyl-[acyl-carrier-protein]:NADP+ oxidoreductase, EC 1.1.1.100, 2.3.1.85, 2.3.1.86
   D-3-Hydroxyhexanoyl-[acp] <-> 3-Oxohexanoyl-[acp]  (cytosol)
   Genes: AAA023J06_CDS_862 or AAA023J06_CDS_1234 or AAA023J06_CDS_1025 or AAA023J06_CDS_1274 or AAA023J06_CDS_1227

12. (3R)-3-Hydroxydodecanoyl-[acyl-carrier-protein]:NADP+ oxidoreductase, EC 1.1.1.100, 2.3.1.85, 2.3.1.86
   D-3-Hydroxydodecanoyl-[acp] <-> 3-oxododecanoyl-acp  (cytosol)
   Genes: AAA023J06_CDS_862 or AAA023J06_CDS_1234 or AAA023J06_CDS_1025 or AAA023J06_CDS_1274 or AAA023J06_CDS_1227

13. (3R)-3-Hydroxypalmitoyl-[acyl-carrier-protein]:NADP+ oxidoreductase, EC 1.1.1.100, 2.3.1.85, 2.3.1.86
   R-3-hydroxypalmitoyl-acyl-carrierprotein- <-> 3-oxohexadecanoyl-acp  (cytosol)
   Genes: AAA023J06_CDS_862 or AAA023J06_CDS_1234 or AAA023J06_CDS_1025 or AAA023J06_CDS_1274 or AAA023J06_CDS_1227

14. Octanoyl-[acyl-carrier protein]:malonyl-CoA, EC 1.3.1.9, 2.3.1.86
   (2E)-Octenoyl-[acp] -> Octanoyl-ACP  (cytosol)
   Genes: AAA023J06_CDS_1024

15. Octanoyl-[acyl-carrier protein]:malonyl-[acyl-carrier-protein], EC 2.3.1.179, 2.3.1.180, 2.3.1.41
   Octanoyl-ACP + Malonyl-acyl-carrierprotein- -> 3-oxodecanoyl-acp + ACP  (cytosol)
   Genes: unknown gene and AAA023J06_CDS_1485

16. (3R)-3-Hydroxydecanoyl-[acyl-carrier-protein]:NADP+ oxidoreductase, EC 1.1.1.100, 2.3.1.85, 2.3.1.86
   (R)-3-Hydroxydecanoyl-[acyl-carrier protein] <-> 3-oxodecanoyl-acp  (cytosol)
   Genes: AAA023J06_CDS_862 or AAA023J06_CDS_1234 or AAA023J06_CDS_1025 or AAA023J06_CDS_1274 or AAA023J06_CDS_1227

17. Tetradecanoyl-[acyl-carrier protein]:malonyl-CoA, EC 1.3.1.9, 2.3.1.86
   (2E)-Tetradecenoyl-[acp] -> Myristoyl-ACP  (cytosol)
   Genes: AAA023J06_CDS_1024

18. Tetradecanoyl-[acyl-carrier protein]:malonyl-[acyl-carrier-protein], EC 2.3.1.179, 2.3.1.180, 2.3.1.41
   Myristoyl-ACP + Malonyl-acyl-carrierprotein- -> 3-oxohexadecanoyl-acp + ACP  (cytosol)
   Genes: unknown gene and AAA023J06_CDS_1485

19. Hexanoyl-[acyl-carrier protein]:malonyl-CoA, EC 1.3.1.9, 2.3.1.86
   (2E)-Hexenoyl-[acp] -> Hexanoyl-ACP  (cytosol)
   Genes: AAA023J06_CDS_1024

20. hexanoyl-[acyl-carrier protein]:malonyl-[acyl-carrier-protein], EC 2.3.1.179, 2.3.1.180, 2.3.1.41
   Hexanoyl-ACP + Malonyl-acyl-carrierprotein- -> 3-oxooctanoyl-acp + ACP  (cytosol)
   Genes: unknown gene and AAA023J06_CDS_1485

21. Palmitate:CoA ligase (AMP-forming), EC 6.2.1.3
   Palmitate -> Palmitoyl-CoA  (cytosol)
   Genes: AAA023J06_CDS_1265

22. Decanoyl-[acyl-carrier protein]:malonyl-CoA, EC 1.3.1.9, 2.3.1.86
   (2E)-Decenoyl-[acp] -> Decanoyl-ACP  (cytosol)
   Genes: AAA023J06_CDS_1024

23. Decanoyl-[acyl-carrier protein]:malonyl-[acyl-carrier-protein], EC 2.3.1.179, 2.3.1.180, 2.3.1.41
   Decanoyl-ACP + Malonyl-acyl-carrierprotein- -> 3-oxododecanoyl-acp + ACP  (cytosol)
   Genes: unknown gene and AAA023J06_CDS_1485

Genes: AAA023J06_CDS_1024, AAA023J06_CDS_862, AAA023J06_CDS_1234, AAA023J06_CDS_1025, AAA023J06_CDS_1274, AAA023J06_CDS_1227, AAA023J06_CDS_1485, AAA023J06_CDS_1265